Path2Models BMID000000142800: Tyrosine metabolism
Organism: Dehalobacter sp. CF
4 reactions and 4 genes.
The model assigns no subsystems; reactions are grouped by the KEGG pathway of their KEGG reaction, so a group may be only a fragment of its pathway. Arrows are two-way because the pipeline did not curate directions.

1. 3,4-dihydroxyphenylethyleneglycol:NAD+ oxidoreductase, EC 1.1.1.1
   3,4-dihydroxyphenylethyleneglycol + NAD(+) <-> H(+) + NADH(2-) + 3,4-dihydroxymandelaldehyde  (intracellular)
   Genes: DCF50_p2281

2. L-tyrosine:2-oxoglutarate aminotransferase, EC 2.6.1.1, 2.6.1.5, 2.6.1.57, 2.6.1.9
   2-oxoglutarate + L-tyrosine zwitterion <-> 3-(4-hydroxyphenyl)pyruvate + L-glutamate  (intracellular)
   Genes: DCF50_p1853 or DCF50_p2764 or DCF50_p1433

3. L-Tyrosine:oxygen oxidoreductase (deaminating), EC 1.4.3.2
   H(+) + H2O + dioxygen + L-tyrosine zwitterion <-> H(+) + NH4(+) + 3-(4-hydroxyphenyl)pyruvate + hydrogen peroxide  (intracellular)
   Genes: DCF50_p1433 or DCF50_p1853 or DCF50_p2764

4. L-tyrosine:pyruvate aminotransferase, EC 2.6.1.58
   pyruvate + L-tyrosine zwitterion <-> 3-(4-hydroxyphenyl)pyruvate + L-alanine zwitterion  (intracellular)
   Genes: DCF50_p1433 or DCF50_p1853 or DCF50_p2764

Genes: DCF50_p2281, DCF50_p1853, DCF50_p2764, DCF50_p1433